One subsystem of Path2Models BMID000000142740, a genome-scale metabolic model of Bacillus thuringiensis serovar thuringiensis str. IS5056: 2 reactions and 4 genes.
The model assigns no subsystems; reactions are grouped by the KEGG pathway of their KEGG reaction, so a group may be only a fragment of its pathway. Arrows are two-way because the pipeline did not curate directions.

1. UDP-glucose:NAD+ 6-oxidoreductase, EC 1.1.1.22
   H2O + UDP-D-glucose(2-) + 2 NAD(+) ⇌ 3 H(+) + 2 NADH(2-) + UDP-alpha-D-glucuronate(3-)  (intracellular)
   Genes: H175_107p028 or H175_328p210 or H175_ch5314
   KEGG R00286

2. L-galactose:NAD+ 1-oxidoreductase, EC 1.1.1.122, 1.1.1.316
   H(+) + NADH(2-) + L-galactono-1,4-lactone ⇌ L-galactopyranose + NAD(+)  (intracellular)
   Genes: H175_ch3396
   KEGG R07675

Subsystem: Ascorbate and aldarate metabolism